One subsystem of SRR9205540.asm1 (Gibbons-Lab/2021_microbiome_course_data), a genome-scale metabolic model of an organism or community that the file does not name: 5 reactions and 4 genes.
The model file names no subsystems; reactions are grouped by the subsystem or pathway that their identifiers have in BiGG, VMH, KEGG or MetaCyc, so a group may be only a fragment of its pathway.

1. FORAMD, EC 3.5.1.49
   Formamide + H2O → Formate + Ammonium  (cytosol)

2. Inositol catabolic reactions  lumped
   2-Inosose + ATP → ADP + Dihydroxyacetone phosphate + 2 H+ + Malonate semialdehyde  (cytosol)
   Genes: k141_44_213

3. Alpha N arabinofuranosidase
   Alpha L Arabinan + 3 H2O → 3 L-Arabinose  (extracellular space)
   Genes: k141_34_21

4. B phosphoglucomutase, EC 5.4.2.6
   Beta D glucose 6 phosphate ⇌ Beta D Glucose 1 phosphate  (cytosol)
   Genes: k141_32_20

5. Succinate dehydrogenase
   FADH2 [cytosol] + 2 H+ [extracellular space] + Menaquinone 7 [cytosol] → FAD [cytosol] + 2 H+ [cytosol] + Menaquinol 7 [cytosol]
   Genes: k141_19_105

Genes: k141_44_213, k141_34_21, k141_32_20, k141_19_105

Subsystem: Carbohydrates and related molecules